Path2Models BMID000000140878: Chloroalkane and chloroalkene degradation
Organism: Eggerthella lenta (strain ATCC 25559 / DSM 2243 / JCM 9979 / NCTC 11813 / VPI 0255)
6 reactions and 3 genes.
The model assigns no subsystems; reactions are grouped by the KEGG pathway of their KEGG reaction, so a group may be only a fragment of its pathway. Arrows are two-way because the pipeline did not curate directions.

1. R05351 (MNXR16035_i), EC 1.1.1.-
   H(+) + NADH(2-) + acetyl-CoA(4-) <-> CoA + oxirane + NAD(+)  (intracellular)
   Genes: Elen_2911

2. trans-3-Chloro-2-propene-1-ol:NAD+ oxidoreductase (MNXR15972_i), EC 1.1.1.1
   H(+) + NADH(2-) + trans-3-Chloroallyl aldehyde <-> 3-chloroprop-2-en-1-ol + NAD(+)  (intracellular)
   Genes: Elen_2478

3. cis-3-chloro-2-propene-1-ol:NAD+ oxidoreductase (MNXR15973_i), EC 1.1.1.1
   H(+) + NADH(2-) + cis-3-Chloroallyl aldehyde <-> cis-3-chloroprop-2-en-1-ol + NAD(+)  (intracellular)
   Genes: Elen_2478

4. Chloroacetaldehyde:NAD+ oxidoreductase (MNXR16009_i), EC 1.2.1.-, 1.2.1.3
   2 H(+) + NADH(2-) + chloroacetate <-> chloroacetaldehyde + H2O + NAD(+)  (intracellular)
   Genes: Elen_2479

5. R05237 (MNXR15975_i), EC 1.2.1.3
   H2O + trans-3-Chloroallyl aldehyde <-> 2 H(+) + 3-chloroacrylate  (intracellular)
   Genes: Elen_2479

6. R05238 (MNXR59811_i), EC 1.2.1.3
   H2O + cis-3-Chloroallyl aldehyde <-> 2 H(+) + cis-3-Chloroacrylic acid  (intracellular)
   Genes: Elen_2479